Mycobacterium_tuberculosis_SEED_model (slillington/Mtb_inhibition): Biotin metabolism
Organism: Mycobacterium tuberculosis
3 reactions and 6 genes.
The model file names no subsystems; reactions are grouped by the subsystem or pathway that their identifiers have in BiGG, VMH, KEGG or MetaCyc, so a group may be only a fragment of its pathway.

- Biotinyl-5-AMP + Apo-[carboxylase] ⇌ AMP + H+ + Holo-[carboxylase] in the cytosol_0. Biotinyl-5'-AMP:apo-[carboxylase] ligase (AMP-forming) (EC 6.3.4.10, 6.3.4.11, 6.3.4.15), encoded by WP_031648133.1 or BKU49_RS08980.
- PPi + Biotinyl-5-AMP → ATP + BIOT in the cytosol_0. Biotin:CoA ligase (AMP-forming) (EC 6.2.1.11, 6.3.4.10, 6.3.4.11), encoded by BKU49_RS08980 or WP_031648133.1.
- L-Alanine + H+ + Pimeloyl-CoA → CoA + CO2 + 8-Amino-7-oxononanoate in the cytosol_0. 6 Carboxyhexanoyl CoA L alanine C carboxyhexanoyltransferase decarboxylating (EC 2.3.1.47), encoded by BKU49_RS00180 or BKU49_RS08275 or WP_023643218.1 or WP_009938173.1.